EMBL GEMs Anaerosporobacter mobilis DSM 15930: Citric Acid Cycle
Organism: Anaerosporobacter mobilis DSM 15930
7 reactions and 7 genes.
The model file names no subsystems; reactions are grouped by the subsystem or pathway that their identifiers have in BiGG, VMH, KEGG or MetaCyc, so a group may be only a fragment of its pathway.

1. Citrate synthase, EC 2.3.3.3
   Acetyl-CoA + H2O + Oxaloacetate -> Citrate + CoA + H+  (cytosol)
   Genes: WP_073285104.1 or WP_073290694.1

2. Aconitase, EC 4.2.1.3
   Citrate <-> Isocitrate  (cytosol)
   Genes: WP_073281725.1 or WP_073282152.1

3. Aconitase (half-reaction B, Isocitrate hydro-lyase), EC 4.2.1.3
   Cis-Aconitate + H2O <-> Isocitrate  (cytosol)
   Genes: WP_073281725.1

4. Aconitase (half-reaction A, Citrate hydro-lyase), EC 4.2.1.3
   Citrate <-> Cis-Aconitate + H2O  (cytosol)
   Genes: WP_073281725.1

5. Fumarase, EC 4.2.1.2
   Fumarate + H2O <-> L-Malate  (cytosol)
   Genes: WP_073287443.1 and WP_073287446.1

6. Succinate dehydrogenase, EC 1.3.5.1
   FADH2 + Fumarate -> FAD + Succinate  (cytosol)
   Genes: WP_073288539.1

7. Succinyl-CoA synthetase (ADP-forming), EC 6.2.1.5
   ATP + CoA + Succinate <-> ADP + Phosphate + Succinyl-CoA  (cytosol)

Genes: WP_073281725.1, WP_073282152.1, WP_073285104.1, WP_073290694.1, WP_073287443.1, WP_073287446.1, WP_073288539.1